Path2Models BMID000000140611: Citrate cycle (TCA cycle)
Organism: Thiomicrospira crunogena (strain XCL-2)
25 reactions and 26 genes.
The model assigns no subsystems; reactions are grouped by the KEGG pathway of their KEGG reaction, so a group may be only a fragment of its pathway. Arrows are two-way because the pipeline did not curate directions.

1. oxalosuccinate carboxy-lyase (2-oxoglutarate-forming), EC 1.1.1.41, 1.1.1.42, 4.1.1.-
   H(+) + oxalatosuccinate(3-) <=> CO(2) + 2-oxoglutarate  (intracellular)
   Genes: Tcr_1101 or MetaCyc_GHE8_1122_MONOMER

2. 2-oxoglutarate:ferredoxin oxidoreductase (decarboxylating), EC 1.2.7.3
   2 H(+) + CO(2) + 2 reduced ferredoxin + succinyl-CoA(5-) <=> CoA + 2 oxidized ferredoxin + 2-oxoglutarate  (intracellular)
   Genes: Tcr_1709 or Tcr_1710 or Tcr_1003 or Tcr_1491

3. Isocitrate:NAD+ oxidoreductase (decarboxylating), EC 1.1.1.286, 1.1.1.41
   NAD(+) + isocitrate(3-) <=> NADH(2-) + CO(2) + 2-oxoglutarate  (intracellular)
   Genes: Tcr_1101

4. R00621, EC 1.2.4.2
   2 H(+) + 2-oxoglutarate + Thiamine diphosphate <=> CO(2) + 3-Carboxy-1-hydroxypropyl-ThPP  (intracellular)
   Genes: Tcr_1003 or Tcr_1491 or Tcr_1709 or Tcr_1710

5. R03316, EC 1.2.4.2
   [Dihydrolipoyllysine-residue succinyltransferase] S-succinyldihydrolipoyllysine + Thiamine diphosphate <=> 3-Carboxy-1-hydroxypropyl-ThPP + Enzyme N6-(lipoyl)lysine  (intracellular)
   Genes: Tcr_1003 or Tcr_1491 or Tcr_1709 or Tcr_1710

6. R03270, EC 1.2.4.1
   H(+) + [Dihydrolipoyllysine-residue acetyltransferase] S-acetyldihydrolipoyllysine + Thiamine diphosphate <=> 2-Hydroxyethyl-ThPP + Enzyme N6-(lipoyl)lysine  (intracellular)
   Genes: Tcr_1001 or Tcr_1002 or Tcr_1003 or Tcr_1491

7. pyruvate:thiamin diphosphate acetaldehydetransferase (decarboxylating), EC 1.2.4.1, 2.2.1.6, 4.1.1.1
   H(+) + H(+) + pyruvate + Thiamine diphosphate <=> CO(2) + 2-Hydroxyethyl-ThPP  (intracellular)
   Genes: Tcr_1001 or Tcr_0051 or Tcr_0634 or Tcr_0635 or Tcr_2032 or Tcr_1002 or Tcr_1003 or Tcr_1491 or MetaCyc_GHE8_1022_MONOMER

8. pyruvate:ferredoxin 2-oxidoreductase (CoA-acetylating), EC 1.2.7.-, 1.2.7.1
   H(+) + CO(2) + reduced ferredoxin + acetyl-CoA(4-) <=> CoA + oxidized ferredoxin + pyruvate  (intracellular)
   Genes: Tcr_1001 or Tcr_1002 or Tcr_1003 or Tcr_1491

9. ATP:oxaloacetate carboxy-lyase (transphosphorylating;phosphoenolpyruvate-forming), EC 4.1.1.49
   CO(2) + ADP + phosphoenolpyruvate <=> ATP + oxaloacetate  (intracellular)
   Genes: Tcr_1521

10. acetyl-CoA:oxaloacetate C-acetyltransferase (thioester-hydrolysing), EC 2.3.3.1, 2.3.3.3, 4.1.3.7
   H2O + acetyl-CoA(4-) + oxaloacetate <=> H(+) + CoA + citrate  (intracellular)
   Genes: Tcr_0350 or MetaCyc_GHE8_354_MONOMER

11. citrate hydro-lyase (cis-aconitate-forming), EC 4.2.1.3, 4.2.1.4
   H2O + cis-aconitate(3-) <=> citrate  (intracellular)
   Genes: Tcr_1142 or MetaCyc_GHE8_1163_MONOMER

12. acetyl-CoA:oxaloacetate C-acetyltransferase [(pro-S)-carboxymethyl-forming, ADP-phosphorylating], EC 2.3.3.8, 4.1.3.6
   CoA + citrate + ATP <=> acetyl-CoA(4-) + oxaloacetate + ADP + phosphate  (intracellular)
   Genes: Tcr_0350

13. acetyl-CoA:enzyme N6-(dihydrolipoyl)lysine S-acetyltransferase, EC 2.3.1.12
   dihydrolipoylprotein + acetyl-CoA(4-) <=> CoA + [Dihydrolipoyllysine-residue acetyltransferase] S-acetyldihydrolipoyllysine  (intracellular)
   Genes: Tcr_1002 or Tcr_1001 or Tcr_1003 or Tcr_1491

14. GTP:oxaloacetate carboxy-lyase (adding GTP;phosphoenolpyruvate-forming), EC 4.1.1.32
   H(+) + oxaloacetate + GTP <=> CO(2) + GDP(2-) + phosphoenolpyruvate  (intracellular)
   Genes: Tcr_1521

15. ITP:oxaloacetate carboxy-lyase (adding ITP; phosphoenolpyruvate-forming), EC 4.1.1.32, 4.1.1.49
   H(+) + CO(2) + phosphoenolpyruvate + IDP <=> ITP(3-) + oxaloacetate  (intracellular)
   Genes: Tcr_1521

16. Succinate:CoA ligase (IDP-forming), EC 6.2.1.4
   H(+) + phosphate + IDP + succinyl-CoA(5-) <=> CoA + succinate(2-) + ITP(3-)  (intracellular)
   Genes: Tcr_1373 or Tcr_1374

17. Succinate:CoA ligase (ADP-forming), EC 6.2.1.4, 6.2.1.5
   ADP + phosphate + succinyl-CoA(5-) <=> CoA + succinate(2-) + ATP  (intracellular)
   Genes: Tcr_1373 or Tcr_1374

18. Succinate:CoA ligase (GDP-forming), EC 6.2.1.4
   H(+) + CoA + succinate(2-) + GTP <=> GDP(2-) + phosphate + succinyl-CoA(5-)  (intracellular)
   Genes: Tcr_1373 or Tcr_1374

19. succinyl-CoA:enzyme N6-(dihydrolipoyl)lysine S-succinyltransferase, EC 2.3.1.61
   dihydrolipoylprotein + succinyl-CoA(5-) <=> CoA + [Dihydrolipoyllysine-residue succinyltransferase] S-succinyldihydrolipoyllysine  (intracellular)
   Genes: Tcr_1003 or Tcr_1491 or Tcr_1709 or Tcr_1710

20. Succinate:ubiquinone oxidoreductase, EC 1.3.5.1
   succinate(2-) + Ubiquinone <=> Ubiquinol + fumarate(2-)  (intracellular)
   Genes: Tcr_2028 or Tcr_2029 or Tcr_2030 or Tcr_2031

21. (S)-malate hydro-lyase (fumarate-forming), EC 4.2.1.2
   H2O + fumarate(2-) <=> (S)-malate  (intracellular)
   Genes: Tcr_1384 or MetaCyc_GHE8_1419_MONOMER

22. (S)-malate:NAD+ oxidoreductase, EC 1.1.1.299, 1.1.1.37, 1.1.1.38
   H(+) + NADH(2-) + oxaloacetate <=> NAD(+) + (S)-malate  (intracellular)

23. enzyme N6-(dihydrolipoyl)lysine:NAD+ oxidoreductase, EC 1.8.1.4
   H(+) + NADH(2-) + Enzyme N6-(lipoyl)lysine <=> dihydrolipoylprotein + NAD(+)  (intracellular)
   Genes: Tcr_1003 or Tcr_1491 or Tcr_1709 or Tcr_1710 or Tcr_1001 or Tcr_1002

24. Isocitrate:NADP+ oxidoreductase, EC 1.1.1.42
   H(+) + oxalatosuccinate(3-) + NADPH <=> NADP(+) + isocitrate(3-)  (intracellular)
   Genes: Tcr_1101

25. isocitrate hydro-lyase (cis-aconitate-forming), EC 4.2.1.3
   H2O + cis-aconitate(3-) <=> isocitrate(3-)  (intracellular)
   Genes: Tcr_1142

Genes: Tcr_1001, Tcr_0051, Tcr_0634, Tcr_0635, Tcr_2032, Tcr_1002, Tcr_1003, Tcr_1491, MetaCyc_GHE8_1022_MONOMER, Tcr_1709, Tcr_1710, Tcr_1373, Tcr_1374, Tcr_1101, MetaCyc_GHE8_1122_MONOMER, Tcr_1384, MetaCyc_GHE8_1419_MONOMER, Tcr_1142, MetaCyc_GHE8_1163_MONOMER, Tcr_0350, MetaCyc_GHE8_354_MONOMER, Tcr_1521, Tcr_2028, Tcr_2029, Tcr_2030, Tcr_2031